Nucleotide salvage pathway in Staphylococcus epidermidis UC7032
Subsystem of AGORA2 Staphylococcus epidermidis UC7032, a genome-scale metabolic model of Staphylococcus epidermidis UC7032, version 2.01. It holds 4 reactions and 7 genes.

reaction | equation | compartment | EC | gene rule | PMID
ADPT: Adenine Phosphoribosyltransferase | Adenine + 5-Phospho-alpha-D-ribose 1-diphosphate → AMP + Diphosphate | cytosol | 2.4.2.7, 2.4.2.8 | EQW00_RS06090 or L086_RS01525 | -
GUAPRT: Guanine Phosphoribosyltransferase | Guanine + 5-Phospho-alpha-D-ribose 1-diphosphate → GMP + Diphosphate | cytosol | 2.4.2.22, 2.4.2.7, 2.4.2.8 | hpt or L086_RS00495 | -
HXPRT: Hypoxanthine Phosphoribosyltransferase (Hypoxanthine) | Hypoxanthine + 5-Phospho-alpha-D-ribose 1-diphosphate → IMP + Diphosphate | cytosol | 2.4.2.8 | hpt or L086_RS00495 | -
UPPRT: uracil phosphoribosyltransferase | 5-Phospho-alpha-D-ribose 1-diphosphate + uracil → Diphosphate + UMP | cytosol | 2.4.2.9 | L086_RS03740 and (L086_RS00230 or L086_RS03740 or upp) | -